blankName (saracardoso/Metabolic_Models): Pyruvate metabolism
Organism: Homo sapiens
33 reactions and 47 genes.

- acetaldehyde + H2O + NAD+ => acetate + 2 H+ + NADH in the cytosol. MAR01568 (EC 1.2.1.4, 1.2.1.5), encoded by ALDH3B1 or ALDH3A1 or ALDH3B2 or ALDH1A3. PMID 11790142, 2060039, 2549038, 4387261, 8155713, 8328987. Rhea 25295, 25294; KEGG R00710; MetaNetX MNXR95749. Closed in the default model.
- malate + NAD+ => CO2 + NADH + pyruvate in the mitochondria. MAR04087 (EC 1.1.1.38, 1.1.1.39), encoded by ME2 or ME3. PMID 15989682, 16171388, 4407365, 4778267, 7757881, 8106447. KEGG R00214; MetaNetX MNXR101446. Closed in the default model.
- ATP + HCO3- + pyruvate => ADP + H+ + OAA + Pi in the mitochondria. MAR04143 (EC 6.4.1.1), encoded by PC. PMID 12437512, 7918683. Rhea 20845, 20844; KEGG R00344; MetaNetX MNXR102391.
- GTP + OAA => CO2 + GDP + PEP in the mitochondria. MAR04103 (EC 4.1.1.32), encoded by PCK2. PMID 11851336, 14505680, 728402, 8325643, 8645161. Rhea 10389, 10388; KEGG R00431; MetaNetX MNXR102487.
- H+ + NADH + pyruvate => L-lactate + NAD+ in the mitochondria. MAR04280 (EC 1.1.1.27), encoded by LDHB or LDHA or UEVLD or LDHC or LDHAL6A or LDHAL6B. PMID 12042361, 17045662, 7449128, 9927705, 18253497. KEGG R00703; MetaNetX MNXR101040. Closed in the default model.
- malate + NADP+ => CO2 + NADPH + pyruvate in the cytosol. MAR04089 (EC 1.1.1.38, 1.1.1.40), encoded by RWDD2A or ME1. PMID 15989682, 16171388, 1935931, 4407365, 4778267, 7757881, 8106447. KEGG R00216; MetaNetX MNXR101443.
- D-lactate + NAD+ <=> H+ + NADH + pyruvate in the cytosol. MAR08512 (EC 1.1.2.4), encoded by LDHD. KEGG R00704; MetaNetX MNXR101037.
- malate + NADP+ => CO2 + NADPH + pyruvate in the mitochondria. MAR04091 (EC 1.1.1.38, 1.1.1.40), encoded by ME2 or ME3. PMID 15989682, 16171388, 1935931, 4407365, 4778267, 7757881, 8106447. KEGG R00216; MetaNetX MNXR101443. Closed in the default model.
- acetyl-CoA + H2O => acetate + CoA + H+ in the cytosol. MAR04093 (EC 3.1.2.1), encoded by ACOT12. PMID 11322891, 12545200, 16951743, 34392, 6151837, 7696329. Rhea 20290, 20289; KEGG R00227; MetaNetX MNXR95363. Closed in the default model.
- acetyl-CoA + H2O => acetate + CoA + H+ in the mitochondria. MAR04095 (EC 3.1.2.1), encoded by ACOT12. PMID 11322891, 12545200, 16951743, 34392, 6151837, 7696329. Rhea 20290, 20289; KEGG R00227; MetaNetX MNXR95363. Closed in the default model.
- GTP + OAA => CO2 + GDP + PEP in the cytosol. MAR04101 (EC 4.1.1.32), encoded by PCK1. PMID 11851336, 14505680, 728402, 8325643, 8645161. Rhea 10389, 10388; KEGG R00431; MetaNetX MNXR102487. Closed in the default model.
- CDP + H+ + PEP => CTP + pyruvate in the cytosol. MAR04193 (EC 2.7.1.40), encoded by PKM or PKLR. PMID 1009117, 7154942. Rhea 56954, 56952; KEGG R00572; MetaNetX MNXR103373. Closed in the default model.
- acetone + H+ + NADPH + O2 => H2O + hydroxyacetone + NADP+ in the cytosol. MAR08498, encoded by CYP2E1. MetaNetX MNXR95423. Closed in the default model.
- H+ + hydroxyacetone + NADPH + O2 => 2 H2O + methylglyoxal + NADP+ in the cytosol. MAR08499, encoded by CYP2E1. MetaNetX MNXR95422. Closed in the default model.
- GSH + methylglyoxal => (R)-S-lactoylglutathione in the cytosol. MAR03853 (EC 4.4.1.5), encoded by GLO1 or GLOD4. Rhea 19071, 19069; KEGG R02530; MetaNetX MNXR100355.
- (R)-S-lactoylglutathione + H2O => D-lactate + GSH + H+ in the cytosol. MAR03857 (EC 3.1.2.6), encoded by HAGH or HAGHL. KEGG R01736; MetaNetX MNXR100353.
- D-lactate [cytosol] + 2 ferricytochrome C [mitochondria] => 2 ferrocytochrome C [mitochondria] + 2 H+ [cytosol] + pyruvate [cytosol]. MAR03859 (EC 1.1.2.4), encoded by LDHD or CYB5D1. KEGG R00197; MetaNetX MNXR106428. Closed in the default model.
- (R)-S-lactoylglutathione + H+ + NADH <=> D-lactaldehyde + GSH + NAD+ in the cytosol. MAR08502 (EC 1.1.1.1), encoded by ADHFE1 or ADH6 or ADH1A or ADH7 or ADH1B or ADH5 or ADH4 or ADH1C. KEGG R03082; MetaNetX MNXR101009.
- D-lactaldehyde + H2O + NAD+ => D-lactate + 2 H+ + NADH in the cytosol. MAR08504 (EC 1.2.1.3), encoded by ALDH3A2 or ALDH2 or ALDH1B1 or ALDH9A1 or ALDH7A1. KEGG R01735; MetaNetX MNXR101019. Closed in the default model.
- D-lactaldehyde + H+ + NADPH => NADP+ + propane-1,2-diol in the cytosol. MAR08509 (EC 1.1.1.21, 1.1.1.2), encoded by AKR7A2 or AKR1B1 or AKR1A1. MetaNetX MNXR103108.
- NAD+ + propane-1,2-diol => D-lactaldehyde + H+ + NADH in the cytosol. MAR08507, encoded by ADHFE1 or ADH6 or PTGR3 or ADH1A or ADH7 or ADH1B or ADH5 or ADH4 or ADH1C. MetaNetX MNXR95713. Closed in the default model.
- NAD+ + propane-1,2-diol => H+ + lactaldehyde + NADH in the cytosol. MAR08508, encoded by ADHFE1 or ADH6 or PTGR3 or ADH1A or ADH7 or ADH1B or ADH5 or ADH4 or ADH1C. MetaNetX MNXR95714. Closed in the default model.
- H+ + lactaldehyde + NADPH => NADP+ + propane-1,2-diol in the cytosol. MAR03855 (EC 1.1.1.21), encoded by AKR1B1 or AKR1B10. KEGG R02577; MetaNetX MNXR107414. Closed in the default model.
- H2O + lactaldehyde + NAD+ => 2 H+ + L-lactate + NADH in the cytosol. MAR08503 (EC 1.2.1.4, 1.2.1.5), encoded by ALDH3B1 or ALDH3A2 or ALDH3A1 or ALDH3B2 or ALDH9A1 or ALDH7A1 or ALDH1A3. MetaNetX MNXR101018. Closed in the default model.
- 2 ferricytochrome C [mitochondria] + L-lactate [cytosol] => 2 ferrocytochrome C [mitochondria] + 2 H+ [cytosol] + pyruvate [cytosol]. MAR08514 (EC 1.1.2.4), encoded by LDHD or CYB5D1. KEGG R00196. Closed in the default model.
- H+ + methylglyoxal + NADH => lactaldehyde + NAD+ in the cytosol. MAR03854 (EC 1.1.1.21), encoded by AKR1B1 or AKR1B10. KEGG R02531; MetaNetX MNXR95715. Closed in the default model.
- H+ + methylglyoxal + NADPH => hydroxyacetone + NADP+ in the cytosol. MAR08497 (EC 1.1.1.21, 1.1.1.2), encoded by AKR7A2 or AKR1B1 or AKR1A1. Rhea 27988, 27986; KEGG R02528; MetaNetX MNXR95788.
- H+ + hydroxyacetone + NADPH => NADP+ + propane-1,2-diol in the cytosol. MAR08500 (EC 1.1.1.21, 1.1.1.2), encoded by AKR7A2 or AKR1B1 or AKR1A1. MetaNetX MNXR95789.
- H+ + methylglyoxal + NADPH => D-lactaldehyde + NADP+ in the cytosol. MAR08501 (EC 1.1.1.79, 1.1.1.81), encoded by GRHPR. MetaNetX MNXR101007.
- H2O + lactaldehyde + NAD+ => 2 H+ + L-lactate + NADH in the mitochondria. MAR08506 (EC 1.2.1.3), encoded by ALDH3A2 or ALDH2 or ALDH1B1 or ALDH9A1 or ALDH7A1. MetaNetX MNXR101018. Closed in the default model.
- (R)-S-lactoylglutathione + H2O => D-lactate + GSH + H+ in the mitochondria. MAR08511 (EC 3.1.2.6), encoded by HAGH or HAGHL. KEGG R01736; MetaNetX MNXR100353.
- DHAP => methylglyoxal + Pi in the cytosol. MAR08516, encoded by AUH. Rhea 17938, 17937; KEGG R01016; MetaNetX MNXR101551. Closed in the default model.
- GAP => methylglyoxal + Pi in the cytosol. MAR08517 (EC 4.2.3.3), no gene assigned. KEGG R01016; MetaNetX MNXR101551, MNXR101552. Closed in the default model.